palmitate biosynthesis II (bacteria and plants) in Ruminococcaceae bacterium D16
Subsystem of Generated by homology with MetaCyc database (JunGeng/Microbiota-D3), a genome-scale metabolic model of Ruminococcaceae bacterium D16. It holds 8 reactions and 4 genes.

1. (R)-3-hydroxypalmitoyl-[acyl-carrier-protein]:NADP+ oxidoreductase;(R)-3-hydroxypalmitoyl-[acp] reductase (RXN-9540), EC 2.3.1.86, 2.3.1.85, 1.1.1.100
   3-oxohexadecanoyl-acp + NADPH + H+ -> NADP+ + O-(S-3R-hydroxyhexadecanoylpantetheine-4'-phosphoryl)-L-serine residue  (system)
   Genes: WP_008979913.1

2. (R)-3-hydroxyhexanoyl-[acyl-carrier-protein]:NADP+ oxidoreductase;(R)-3-hydroxyhexanoyl-[acp] reductase (RXN-9518), EC 2.3.1.86, 2.3.1.85, 1.1.1.100
   3-Oxohexanoyl-[acp] + NADPH + H+ -> NADP+ + D-3-Hydroxyhexanoyl-[acp]  (system)
   Genes: WP_008979913.1

3. acetoacetyl-[acp] reductase;acetoacyl-[acp] reductase;acetoacetyl-[acyl-carrier-protein]:NADPH+ oxidoreductase;acetoacetyl-[acyl-carrier protein] reductase;3-oxoacyl-[acyl-carrier-protein] reductase (RXN-9514), EC 2.3.1.86, 2.3.1.85, 1.1.1.100
   Acetoacetyl-ACP + NADPH + H+ -> Beta-3-hydroxybutyryl-ACPs + NADP+  (system)
   Genes: WP_008979913.1 or WP_008981243.1 or WP_020989456.1

4. (R)-3-hydroxydodecanoyl-[acp] reductase;(R)-3-hydroxydodecanoyl-[acyl-carrier-protein]:NADP+ oxidoreductase (RXN-9532), EC 2.3.1.86, 2.3.1.85, 1.1.1.100
   3-oxododecanoyl-acp + NADPH + H+ -> NADP+ + D-3-Hydroxydodecanoyl-[acp]  (system)
   Genes: WP_008979913.1

5. (R)-3-hydroxydecanoyl-[acp] reductase;(R)-3-hydroxydecanoyl-[acyl-carrier-protein]:NADP+ oxidoreductase (RXN-9528), EC 2.3.1.86, 2.3.1.85, 1.1.1.100
   3-oxodecanoyl-acp + NADPH + H+ -> (R)-3-Hydroxydecanoyl-[acyl-carrier protein] + NADP+  (system)
   Genes: WP_008979913.1

6. (R)3-hydroxydecenoyl-[acp]-[acyl-carrier protein]hydro-lyase (trans-Delta2-decenoyl-[acyl-carrier-protein]-forming);(R)-3-hydroxydecanoyl-[acp] dehydratase;(3R)-3-hydroxydecanoyl-[acyl-carrier protein] dehydratase;3-hydroxydecanoyl-[acp] dehydrase;(3R)-3-hydroxydecanoyl-[acp] dehydratase;3-hydroxydecanoyl-[acyl-carrier-protein] dehydratase (RXN-9655), EC 2.3.1.86, 2.3.1.85, 4.2.1.59
   (R)-3-Hydroxydecanoyl-[acyl-carrier protein] -> O-(S-2E-decenoylpantetheine-4'-phosphoryl)-L-serine residue + H2O  (system)
   Genes: WP_008979935.1

7. (R)-3-hydroxyoctanoyl-[acyl-carrier-protein]:NADP+ oxidoreductase;(R)-3-hydroxyoctanoyl-[acp] reductase (RXN-9524), EC 2.3.1.86, 2.3.1.85, 1.1.1.100
   3-oxooctanoyl-acp + NADPH + H+ -> 3-Hydroxy-octanoyl-ACPs + NADP+  (system)
   Genes: WP_008979913.1

8. (R)-3-hydroxymyristoyl-[acp] reductase;(R)-3-hydroxymyristoyl-[acyl-carrier-protein]:NADP+ oxidoreductase (RXN-9536), EC 2.3.1.86, 2.3.1.85, 1.1.1.100
   3-oxotetradecanoyl-acp + NADPH + H+ -> NADP+ + HMA  (system)
   Genes: WP_008979913.1

Genes: WP_008979913.1, WP_008979935.1, WP_008981243.1, WP_020989456.1